AGORA2 Clostridium sp L2 50: Purine synthesis
Organism: Clostridium sp L2 50
11 reactions and 12 genes.

reaction | equation | compartment | EC | gene rule | PMID
adenylsuccinate lyase | N6-(1,2-Dicarboxyethyl)-AMP <-> AMP + Fumarate | cytosol | 4.3.2.2 | 411489.7.peg.1189 | -
adenylosuccinate lyase | (S)-2-[5-Amino-1-(5-phospho-D-ribosyl)imidazole-4-carboxamido]succinate <-> 5-Amino-1-(5-Phospho-D-ribosyl)imidazole-4-carboxamide + Fumarate | cytosol | 4.3.2.2 | 411489.7.peg.1189 | -
Phosphoribosylaminoimidazolecarboxamide Formyltransferase | 10-Formyltetrahydrofolate + 5-Amino-1-(5-Phospho-D-ribosyl)imidazole-4-carboxamide <-> 5-Formamido-1-(5-phospho-D-ribosyl)imidazole-4-carboxamide + 5,6,7,8-Tetrahydrofolate | cytosol | 2.1.2.3 | 411489.7.737_12.peg | -
IMP Cyclohydrolase | H2O + IMP <-> 5-Formamido-1-(5-phospho-D-ribosyl)imidazole-4-carboxamide | cytosol | 2.1.2.3, 3.5.4.10 | 411489.7.736.peg | -
Glutamine Phosphoribosyldiphosphate Amidotransferase | L-glutamine + H2O + 5-Phospho-alpha-D-ribose 1-diphosphate -> L-glutamate + Diphosphate + 5-Phospho-beta-D-ribosylamine | cytosol | 2.4.2.14 | 411489.7.1188.peg or 411489.7.166.peg | -
phosphoribosylglycinamide synthetase | ATP + Glycine + 5-Phospho-beta-D-ribosylamine -> ADP + N1-(5-Phospho-D-ribosyl)glycinamide + H+ + phosphate | cytosol | 6.3.4.13 | 411489.7.2578.peg | -
phosphoribosylglycinamide formyltransferase, irreversible | 10-Formyltetrahydrofolate + N1-(5-Phospho-D-ribosyl)glycinamide -> N2-Formyl-N1-(5-phospho-D-ribosyl)glycinamide + H+ + 5,6,7,8-Tetrahydrofolate | cytosol | 2.1.2.2 | 411489.7.2579_3.peg | -
Phosphoribosylformylglycinamidine Synthase | ATP + N2-Formyl-N1-(5-phospho-D-ribosyl)glycinamide + L-glutamine + H2O -> ADP + 2-(Formamido)-N1-(5-phospho-D-ribosyl)acetamidine + L-glutamate + H+ + phosphate | cytosol | 6.3.5.3 | 411489.7.2461_5_6.peg or 411489.7.2461_5_6.peg | -
phosphoribosylaminoimidazole synthase | ATP + 2-(Formamido)-N1-(5-phospho-D-ribosyl)acetamidine -> ADP + 5-amino-1-(5-phospho-D-ribosyl)imidazole + 2 H+ + phosphate | cytosol | 6.3.3.1 | 411489.7.2276_8.peg or 411489.7.2580_8.peg | -
Phosphoribosylaminoimidazole carboxylase | 5-amino-1-(5-phospho-D-ribosyl)imidazole + ATP + Bicarbonate -> 5-amino-1-(5-phospho-D-ribosyl)imidazole-4-carboxylate + ADP + H+ + phosphate | cytosol | 4.1.1.21 | 411489.7.2590_22.peg | -
phosphoribosylaminoimidazolesuccinocarboxamide synthase | 5-amino-1-(5-phospho-D-ribosyl)imidazole-4-carboxylate + L-aspartate + ATP -> (S)-2-[5-Amino-1-(5-phospho-D-ribosyl)imidazole-4-carboxamido]succinate + ADP + H+ + phosphate | cytosol | 6.3.2.6 | 411489.7.1675_10.peg | -